# Other glycan degradation - Thermotoga maritima Tma100
KEGG pathway tmq00511
Organism: Thermotoga maritima Tma100 (Prokaryotes > Bacteria > Thermotogota > Thermotoga)
Genes are placed on KEGG's reference pathway by orthology. The organism may not use every step.
Class: Metabolism > Glycan biosynthesis and metabolism

## Genes
  THMB_1219: beta-galactosidase [K01190; EC 3.2.1.23]
  THMB_1257: alpha-mannosidase [K01191; EC 3.2.1.24]
  THMB_1901: alpha-mannosidase [K01191; EC 3.2.1.24]
  THMB_1665: glycosyl hydrolase family 2 [K01192; EC 3.2.1.25]
  THMB_0313: alpha-L-fucosidase [K01206; EC 3.2.1.51]
